# Cardiolipin Biosynthesis CL(16:0/22:5(4Z,7Z,10Z,13Z,16Z)/18:1(11Z)/18:1(11Z)) (SMP0027358, PW028235)

Organism: Homo sapiens
Category: Metabolite Pathway / Metabolic

## Summary
Cardiolipin (CL) is an important component of the inner mitochondrial membrane where it constitutes about 20% of the total lipid composition. It is essential for the optimal function of numerous enzymes that are involved in mitochondrial energy metabolism. (Wikipedia) Cardiolipin biosynthesis occurs mainly in the mitochondria, but there also exists an alternative synthesis route for CDP-diacylglycerol that takes place in the endoplasmic reticulum. This second route may supplement this pathway. All membrane-localized enzymes are coloured dark green in the image. First, dihydroxyacetone phosphate (or glycerone phosphate) from glycolysis is used by the cytosolic enzyme glycerol-3-phosphate dehydrogenase [NAD(+)] to synthesize sn-glycerol 3-phosphate. Second, the mitochondrial outer membrane enzyme glycerol-3-phosphate acyltransferase esterifies an acyl-group to the sn-1 position of sn-glycerol 3-phosphate to form 1-acyl-sn-glycerol 3-phosphate (lysophosphatidic acid or LPA). Third, the enzyme 1-acyl-sn-glycerol-3-phosphate acyltransferase converts LPA into phosphatidic acid (PA or 1,2-diacyl-sn-glycerol 3-phosphate) by esterifying an acyl-group to the sn-2 position of the glycerol backbone. PA is then transferred to the inner mitochondrial membrane to continue cardiolipin synthesis. Fourth, magnesium-dependent phosphatidate cytidylyltransferase catalyzes the conversion of PA into CDP-diacylglycerol. Fifth, CDP-diacylglycerol--glycerol-3-phosphate 3-phosphatidyltransferase synthesizes phosphatidylglycerophosphate (PGP). Sixth, phosphatidylglycerophosphatase and protein-tyrosine phosphatase dephosphorylates PGP to form phosphatidylglycerol (PG). Last, cardiolipin synthase catalyzes the synthesis of cardiolipin by transferring a phosphatidyl group from a second CDP-diacylglycerol to PG. It requires a divalent metal cation cofactor.

## Proteins
Phosphatidate cytidylyltransferase 2 (CDS2, O95674); Cardiolipin synthase (CRLS1, Q9UJA2); CDP-diacylglycerol--glycerol-3-phosphate 3-phosphatidyltransferase, mitochondrial (PGS1, Q32NB8); Glycerol-3-phosphate acyltransferase 1, mitochondrial (GPAM, Q9HCL2); Glycerol-3-phosphate dehydrogenase [NAD(+)], cytoplasmic (GPD1, P21695); Phosphatidylglycerophosphatase and protein-tyrosine phosphatase 1 (PTPMT1, Q8WUK0); 1-acyl-sn-glycerol-3-phosphate acyltransferase epsilon (AGPAT5, Q9NUQ2)

## Metabolites
CDP-DG(16:0/22:5(4Z,7Z,10Z,13Z,16Z)); CDP-DG(18:1(11Z)/18:1(11Z)); CL(16:0/22:5(4Z,7Z,10Z,13Z,16Z)/18:1(11Z)/18:1(11Z)); Coenzyme A; Cytidine monophosphate; Cytidine triphosphate; Dihydroxyacetone phosphate; Glycerol 3-phosphate; Hydrogen Ion; LPA(16:0/0:0); NAD; NADH; Osbondoyl-CoA; PA(16:0/22:5(4Z,7Z,10Z,13Z,16Z)); PG(16:0/22:5(4Z,7Z,10Z,13Z,16Z)); PGP(16:0/22:5(4Z,7Z,10Z,13Z,16Z)); Palmityl-CoA; Phosphate; Pyrophosphate; Water

## Reactions and transport
1. NADH + Dihydroxyacetone phosphate + Hydrogen Ion => NAD + Glycerol 3-phosphate; catalysed by Glycerol-3-phosphate dehydrogenase [NAD(+)], cytoplasmic (GPD1)
2. Palmityl-CoA + Glycerol 3-phosphate => Coenzyme A + LPA(16:0/0:0); catalysed by Glycerol-3-phosphate acyltransferase 1, mitochondrial (GPAM)
3. Osbondoyl-CoA + LPA(16:0/0:0) => Coenzyme A + PA(16:0/22:5(4Z,7Z,10Z,13Z,16Z)); catalysed by 1-acyl-sn-glycerol-3-phosphate acyltransferase epsilon (AGPAT5)
4. PA(16:0/22:5(4Z,7Z,10Z,13Z,16Z)) + Cytidine triphosphate => CDP-DG(16:0/22:5(4Z,7Z,10Z,13Z,16Z)) + Pyrophosphate; catalysed by Phosphatidate cytidylyltransferase 2 (CDS2); EC 2.7.7.41
5. CDP-DG(16:0/22:5(4Z,7Z,10Z,13Z,16Z)) + Glycerol 3-phosphate => Cytidine monophosphate + PGP(16:0/22:5(4Z,7Z,10Z,13Z,16Z)); catalysed by CDP-diacylglycerol--glycerol-3-phosphate 3-phosphatidyltransferase, mitochondrial (PGS1); EC 2.7.8.5
6. Water + PGP(16:0/22:5(4Z,7Z,10Z,13Z,16Z)) => PG(16:0/22:5(4Z,7Z,10Z,13Z,16Z)) + Phosphate; catalysed by Phosphatidylglycerophosphatase and protein-tyrosine phosphatase 1 (PTPMT1)
7. CDP-DG(18:1(11Z)/18:1(11Z)) + PG(16:0/22:5(4Z,7Z,10Z,13Z,16Z)) => Cytidine monophosphate + CL(16:0/22:5(4Z,7Z,10Z,13Z,16Z)/18:1(11Z)/18:1(11Z)); catalysed by Cardiolipin synthase (CRLS1)

## Linked pathways
Glycolysis via Dihydroxyacetone phosphate

## References
PMID 16678169, PMID 21173190, PMID 22409430, PMID 18238778, PMID 16460752, PMID 24549054, PMID 7772607, PMID 14702039, PMID 17974005